Inositol phosphate metabolism in Streptococcus sp. I-P16
Subsystem of AGORA 1.03 Streptococcus sp. I-P16, a genome-scale metabolic model of Streptococcus sp. I-P16. It holds 3 reactions and 1 gene.

1. Myo-Inositol 1-Phosphatase (MI1PP), EC 3.1.3.25
   Water + 1D-myo-inositol 1-phosphate(2-) -> myo-inositol + hydrogenphosphate  (cytosol)
   Genes: 1156433.4.peg.571

2. Myo-Inositol 3-Phosphatase (MI3PP), EC 3.1.3.25
   Water + 1D-myo-inositol 3-phosphate(2-) -> myo-inositol + hydrogenphosphate  (cytosol)
   Genes: 1156433.4.peg.571

3. Myo-Inositol 4-Phosphatase (MI4PP), EC 3.1.3.25
   Water + 1D-myo-inositol 4-phosphate(2-) -> myo-inositol + hydrogenphosphate  (cytosol)
   Genes: 1156433.4.peg.571